A KEGG organism pathway
Organism: Variovorax sp. PAMC28562 (Prokaryotes > Bacteria > Betaproteobacteria > Variovorax)
Projected from a reference pathway through KEGG orthologs, so not all of it need apply to this organism.

## Reaction sequence 1 (genes listed for only part of it)
Step 1: GTP => Formamidopyrimidine nucleoside triphosphate. GTP + H2O <=> Formamidopyrimidine nucleoside triphosphate (R00428, EC 3.5.4.16). Catalysed by GTP cyclohydrolase IA: H7F36_10495.
Step 2: Formamidopyrimidine nucleoside triphosphate => 2,5-Diaminopyrimidine nucleoside triphosphate. Formamidopyrimidine nucleoside triphosphate + H2O <=> 2,5-Diaminopyrimidine nucleoside triphosphate + Formate (R05046, EC 3.5.4.16). Catalysed by GTP cyclohydrolase IA: H7F36_10495.
Step 3: 2,5-Diaminopyrimidine nucleoside triphosphate <=> 2,5-Diamino-6-(5'-triphosphoryl-3',4'-trihydroxy-2'-oxopentyl)-amino-4-oxopyrimidine (R05048, EC 3.5.4.16). Catalysed by GTP cyclohydrolase IA: H7F36_10495.
Step 4: 2,5-Diamino-6-(5'-triphosphoryl-3',4'-trihydroxy-2'-oxopentyl)-amino-4-oxopyrimidine => 7,8-Dihydroneopterin 3'-triphosphate. 7,8-Dihydroneopterin 3'-triphosphate + H2O <=> 2,5-Diamino-6-(5'-triphosphoryl-3',4'-trihydroxy-2'-oxopentyl)-amino-4-oxopyrimidine (R04639, EC 3.5.4.16). Catalysed by GTP cyclohydrolase IA: H7F36_10495.
Step 5: 7,8-Dihydroneopterin 3'-triphosphate => Dihydroneopterin phosphate. 7,8-Dihydroneopterin 3'-triphosphate + H2O <=> Dihydroneopterin phosphate + Diphosphate (R04638, EC 3.6.1.67). Catalysed by dihydroneopterin triphosphate diphosphatase: nudB (H7F36_10485).
Step 6: Dihydroneopterin phosphate => 7,8-Dihydroneopterin. Reaction R04621. No gene is listed for this step.
Alternative to steps 5-6: 7,8-Dihydroneopterin 3'-triphosphate => 7,8-Dihydroneopterin. 7,8-Dihydroneopterin 3'-triphosphate + 3 H2O <=> 7,8-Dihydroneopterin + 3 Orthophosphate (R04620, EC 3.1.3.1). Catalysed by alkaline phosphatase D: H7F36_06130.
Step 7: 7,8-Dihydroneopterin => 6-(Hydroxymethyl)-7,8-dihydropterin. 7,8-Dihydroneopterin <=> Glycolaldehyde + 6-(Hydroxymethyl)-7,8-dihydropterin (R03504, EC 4.1.2.25). Catalysed by 7,8-dihydroneopterin aldolase/epimerase/oxygenase: H7F36_09340.
Step 8: 6-(Hydroxymethyl)-7,8-dihydropterin => 6-Hydroxymethyl-7,8-dihydropterin diphosphate. ATP + 6-(Hydroxymethyl)-7,8-dihydropterin <=> AMP + 6-Hydroxymethyl-7,8-dihydropterin diphosphate (R03503, EC 2.7.6.3). Catalysed by 2-amino-4-hydroxy-6-hydroxymethyldihydropteridine diphosphokinase: folK (H7F36_21435).
Step 9: From the product of step 7: 6-(Hydroxymethyl)-7,8-dihydropterin => Dihydropteroate. 6-(Hydroxymethyl)-7,8-dihydropterin + 4-Aminobenzoate <=> Dihydropteroate + H2O (R03066, EC 2.5.1.15). Catalysed by dihydropteroate synthase: folP (H7F36_18655).
Step 10: From the product of step 8: 6-Hydroxymethyl-7,8-dihydropterin diphosphate => Dihydropteroate. 6-Hydroxymethyl-7,8-dihydropterin diphosphate + 4-Aminobenzoate <=> Diphosphate + Dihydropteroate (R03067, EC 2.5.1.15). Catalysed by dihydropteroate synthase: folP.
Step 11: Dihydropteroate => Dihydrofolate. ATP + Dihydropteroate + L-Glutamate <=> ADP + Orthophosphate + Dihydrofolate (R02237, EC 6.3.2.12, 6.3.2.17). Catalysed by dihydrofolate synthase / folylpolyglutamate synthase: folC (H7F36_11665).
Step 12: Dihydrofolate <=> Tetrahydrofolate. Tetrahydrofolate + NAD+ <=> Dihydrofolate + NADH + H+ (R00936, EC 1.5.1.3). Catalysed by dihydrofolate reductase: H7F36_12365. Alternatively: Tetrahydrofolate + NADP+ <=> Dihydrofolate + NADPH + H+ (R00939, EC 1.5.1.3). Catalysed by dihydrofolate reductase: H7F36_12365.

## Reaction sequence 2
Step 1: GTP => (8S)-3',8-Cyclo-7,8-dihydroguanosine 5'-triphosphate. GTP + S-Adenosyl-L-methionine + Reduced acceptor <=> (8S)-3',8-Cyclo-7,8-dihydroguanosine 5'-triphosphate + 5'-Deoxyadenosine + L-Methionine + Acceptor (R09394, EC 4.1.99.22). Catalysed by GTP 3',8-cyclase: moaA (H7F36_15755).
Step 2: (8S)-3',8-Cyclo-7,8-dihydroguanosine 5'-triphosphate => Precursor Z. (8S)-3',8-Cyclo-7,8-dihydroguanosine 5'-triphosphate + H2O <=> Precursor Z + Diphosphate (R11372, EC 4.6.1.17). Catalysed by cyclic pyranopterin monophosphate synthase: moaC (H7F36_04900).
Step 3: Precursor Z => Molybdopterin. Precursor Z + 2 Thiocarboxy-[sulfur-carrier protein] <=> Molybdopterin + 2 Sulfur-carrier protein (R09395, EC 2.8.1.12). Catalysed by molybdopterin synthase catalytic subunit: H7F36_20940.
Step 4: Molybdopterin => Adenylated molybdopterin. ATP + Molybdopterin <=> Diphosphate + Adenylated molybdopterin (R09726, EC 2.7.7.75). Catalysed by molybdopterin adenylyltransferase: mog (H7F36_13540).
Step 5: Adenylated molybdopterin => Molybdoenzyme molybdenum cofactor. Adenylated molybdopterin + Molybdate <=> Molybdoenzyme molybdenum cofactor + AMP + H2O (R09735, EC 2.10.1.1). Catalysed by molybdopterin molybdotransferase: H7F36_15745, H7F36_20950.

## Reaction sequence 3 (genes listed for only part of it)
Step 1: GTP => Formamidopyrimidine nucleoside triphosphate. Reaction R00428 (H7F36_10495), as in step 1 of reaction sequence 1.
Step 2: Formamidopyrimidine nucleoside triphosphate => 2,5-Diaminopyrimidine nucleoside triphosphate. Reaction R05046 (H7F36_10495), as in step 2 of reaction sequence 1.
Step 3: 2,5-Diaminopyrimidine nucleoside triphosphate => 2,5-Diamino-6-(5'-triphosphoryl-3',4'-trihydroxy-2'-oxopentyl)-amino-4-oxopyrimidine. Reaction R05048 (H7F36_10495), as in step 3 of reaction sequence 1.
Step 4: 2,5-Diamino-6-(5'-triphosphoryl-3',4'-trihydroxy-2'-oxopentyl)-amino-4-oxopyrimidine => 7,8-Dihydroneopterin 3'-triphosphate. Reaction R04639 (H7F36_10495), as in step 4 of reaction sequence 1.
Step 5: 7,8-Dihydroneopterin 3'-triphosphate => 6-Carboxy-5,6,7,8-tetrahydropterin. Reaction R09959. No gene is listed for this step.
Step 6: 6-Carboxy-5,6,7,8-tetrahydropterin => 7-Carboxy-7-carbaguanine. Reaction R10002. No gene is listed for this step.
Step 7: 7-Carboxy-7-carbaguanine => 7-Cyano-7-carbaguanine. 2 ATP + Ammonia + 7-Carboxy-7-carbaguanine <=> 2 AMP + 2 Diphosphate + 7-Cyano-7-carbaguanine (R09978, EC 6.3.4.20). Catalysed by 7-cyano-7-deazaguanine synthase: queC (H7F36_09555).
Step 8: 7-Cyano-7-carbaguanine => 7-Aminomethyl-7-carbaguanine. 7-Aminomethyl-7-carbaguanine + 2 NADP+ <=> 7-Cyano-7-carbaguanine + 2 NADPH + 2 H+ (R07605, EC 1.7.1.13). Catalysed by 7-cyano-7-deazaguanine reductase: queF (H7F36_00285).

## Further reactions
GTP => 2,5-Diamino-6-(5-phospho-D-ribosylamino)pyrimidin-4(3H)-one. GTP + 4 H2O <=> Formate + 2,5-Diamino-6-(5-phospho-D-ribosylamino)pyrimidin-4(3H)-one + 2 Orthophosphate (R00425, EC 3.5.4.25). Catalysed by 3,4-dihydroxy 2-butanone 4-phosphate synthase / GTP cyclohydrolase II: ribB (H7F36_19775).
7,8-Dihydroneopterin => 7,8-Dihydroxanthopterin. 7,8-Dihydroneopterin + Oxygen <=> 7,8-Dihydroxanthopterin + Formate + Glycolaldehyde (R11037, EC 1.13.11.81). Catalysed by 7,8-dihydroneopterin aldolase/epimerase/oxygenase: H7F36_09340.
7,8-Dihydroneopterin <=> 7,8-Dihydromonapterin (R11073, EC 5.1.99.8). Catalysed by 7,8-dihydroneopterin aldolase/epimerase/oxygenase: H7F36_09340.
Dihydrofolate <=> Folate. Dihydrofolate + NAD+ <=> Folate + NADH + H+ (R02235, EC 1.5.1.3). Catalysed by dihydrofolate reductase: H7F36_12365.
Folate => Tetrahydrofolate. Tetrahydrofolate + 2 NAD+ <=> Folate + 2 NADH + 2 H+ (R00937, EC 1.5.1.3). Catalysed by dihydrofolate reductase: H7F36_12365.
Tetrahydrofolate <=> THF-L-glutamate. ATP + Tetrahydrofolate + L-Glutamate <=> ADP + Orthophosphate + THF-L-glutamate (R00942, EC 6.3.2.17). Catalysed by dihydrofolate synthase / folylpolyglutamate synthase: folC.
Folate => Tetrahydrofolate. Tetrahydrofolate + 2 NADP+ <=> Folate + 2 NADPH + 2 H+ (R00940, EC 1.5.1.3). Catalysed by dihydrofolate reductase: H7F36_12365.
Dihydrofolate <=> Folate. Dihydrofolate + NADP+ <=> Folate + NADPH + H+ (R02236, EC 1.5.1.3). Catalysed by dihydrofolate reductase: H7F36_12365.
Tetrahydrobiopterin => 4a-Hydroxytetrahydrobiopterin. L-Phenylalanine + Tetrahydrobiopterin + Oxygen <=> L-Tyrosine + 4a-Hydroxytetrahydrobiopterin (R07211, EC 1.14.16.1). Catalysed by phenylalanine-4-hydroxylase: H7F36_19925.
4a-Hydroxytetrahydrobiopterin => Dihydrobiopterin. 4a-Hydroxytetrahydrobiopterin <=> Dihydrobiopterin + H2O (R04734, EC 4.2.1.96). Catalysed by 4a-hydroxytetrahydrobiopterin dehydratase: H7F36_21365.
7,8-Dihydrobiopterin => Tetrahydrobiopterin. Tetrahydrobiopterin + NADP+ <=> 7,8-Dihydrobiopterin + NADPH + H+ (R11765, EC 1.5.1.3). Catalysed by dihydrofolate reductase: H7F36_12365.
Molybdoenzyme molybdenum cofactor => Guanylyl molybdenum cofactor. Molybdoenzyme molybdenum cofactor + GTP <=> Guanylyl molybdenum cofactor + Diphosphate (R11581, EC 2.7.7.77). Catalysed by molybdenum cofactor guanylyltransferase: mobA (H7F36_15750).
Molybdoenzyme molybdenum cofactor => Cytidylyl molybdenum cofactor. Molybdoenzyme molybdenum cofactor + CTP <=> Cytidylyl molybdenum cofactor + Diphosphate (R11582, EC 2.7.7.76). Catalysed by molybdenum cofactor cytidylyltransferase: H7F36_12785.
THF-polyglutamate <=> THF-polyglutamate. ATP + THF-polyglutamate(n) + L-Glutamate <=> ADP + Orthophosphate + THF-polyglutamate(n+1) (R04241, EC 6.3.2.17). Catalysed by dihydrofolate synthase / folylpolyglutamate synthase: folC.

## Other genes on the map
H7F36_05310

Name of this pathway: Folate biosynthesis - Variovorax sp. PAMC28562
KEGG pathway vax00790
Class: Metabolism > Metabolism of cofactors and vitamins

## Modules complete in this genome
Tetrahydrofolate biosynthesis, GTP => THF (M00126)
Molybdenum cofactor biosynthesis, GTP => molybdenum cofactor (M00880)
